Fatty Acid Degradation in Sporobacter termitidis
Subsystem of 44749.0 (lanl/friendlyNets), a genome-scale metabolic model of Sporobacter termitidis. It holds 11 reactions and 5 genes.
The model file names no subsystems; reactions are grouped by the subsystem or pathway that their identifiers have in BiGG, VMH, KEGG or MetaCyc, so a group may be only a fragment of its pathway.

reaction | equation | compartment | EC | gene rule | PMID
Octanoyl-CoA:oxygen 2-oxidoreductase | FAD + Octanoyl-CoA + H+ <-> FADH2 + (2E)-Octenoyl-CoA | cytosol | 1.3.3.6, 1.3.99.-, 1.3.99.13 | SHH62364.1 | -
(S)-3-Hydroxybutanoyl-CoA:NAD+ oxidoreductase | NAD + (S)-3-Hydroxybutyryl-CoA <-> NADH + H+ + Acetoacetyl-CoA | cytosol | 1.1.1.211, 1.1.1.35 | SHI07696.1 | -
Acetyl-CoA:acetyl-CoA C-acetyltransferase | 2 Acetyl-CoA <-> CoA + Acetoacetyl-CoA | cytosol | 2.3.1.9 | SHH73311.1 or SHH73573.1 or SHH73311.1 or SHH73573.1 | -
Lauroyl-CoA:(acceptor) 2,3-oxidoreductase | Lauroyl-CoA + FAD + H+ <-> (2E)-Dodecenoyl-CoA + FADH2 | cytosol | 1.3.3.6, 1.3.99.-, 1.3.99.13 | SHH62364.1 | -
Decanoyl-CoA:(acceptor) 2,3-oxidoreductase | Decanoyl-CoA + FAD + H+ <-> FADH2 + (2E)-Decenoyl-CoA | cytosol | 1.3.3.6, 1.3.99.-, 1.3.99.13 | SHH62364.1 | -
Glutaryl-CoA:(acceptor) 2,3-oxidoreductase (decarboxylating) | Glutaryl-CoA + FAD + H+ -> CO2 + Crotonyl-CoA + FADH2 | cytosol | 1.3.99.7 | SHH62364.1 | -
Butanoyl-CoA:oxygen 2-oxidoreductase | Crotonyl-CoA + FADH2 -> FAD + H+ + Butyryl-CoA | cytosol | 1.3.3.6, 1.3.8.1, 1.3.99.- | SHI23133.1 or SHH62364.1 | -
(S)-3-Hydroxybutanoyl-CoA hydro-lyase | (S)-3-Hydroxybutyryl-CoA <-> H2O + Crotonyl-CoA | cytosol | 4.2.1.-, 4.2.1.17, 4.2.1.55 | SHI07696.1 | -
Tetradecanoyl-CoA:(acceptor) 2,3-oxidoreductase | FAD + H+ + Myristoyl-CoA <-> (2E)-Tetradecenoyl-CoA + FADH2 | cytosol | 1.3.3.6, 1.3.99.-, 1.3.99.13 | SHH62364.1 | -
Palmitoyl-CoA:oxygen 2-oxidoreductase | FAD + H+ + Palmitoyl-CoA <-> FADH2 + (2E)-Hexadecenoyl-CoA | cytosol | 1.3.3.6, 1.3.8.9, 1.3.99.- | SHH62364.1 | -
Hexanoyl-CoA:(acceptor) 2,3-oxidoreductase | FAD + H+ + Hexanoyl-CoA <-> (2E)-Hexenoyl-CoA + FADH2 | cytosol | 1.3.3.6, 1.3.8.1, 1.3.99.- | SHH62364.1 | -